Biosynthesis of cofactors - Kineobactrum salinum (part 2 of 2)
KEGG pathway kim01240
Organism: Kineobactrum salinum (Prokaryotes > Bacteria > other Gammaproteobacteria > Kineobactrum)
Genes are placed on KEGG's reference pathway by orthology. The organism may not use every step.

## Heme biosynthesis, bacteria, glutamyl-tRNA => coproporphyrin III => heme (module M00926, partly present)
9. Fe-coproporphyrin III => Heme. Reaction R11522. No gene is listed for this step.

## Pimeloyl-ACP biosynthesis, BioC-BioH pathway, malonyl-ACP => pimeloyl-ACP (module M00572, partly present)
1. Malonyl-[acyl-carrier protein] => Malonyl-[acp] methyl ester. S-Adenosyl-L-methionine + Malonyl-[acyl-carrier protein] <=> S-Adenosyl-L-homocysteine + Malonyl-[acp] methyl ester (R09543, EC 2.1.1.197). Catalysed by malonyl-CoA O-methyltransferase: bioC (G3T16_10950).
2. Malonyl-[acp] methyl ester => 3-Ketoglutaryl-[acp] methyl ester. Malonyl-[acp] methyl ester + Malonyl-[acyl-carrier protein] <=> 3-Ketoglutaryl-[acp] methyl ester + CO2 + Acyl-carrier protein (R10115, EC 2.3.1.179, 2.3.1.41). Catalysed by 3-oxoacyl-[acyl-carrier-protein] synthase I: fabB (G3T16_13295); 3-oxoacyl-[acyl-carrier-protein] synthase II: fabF (G3T16_20505).
3. 3-Ketoglutaryl-[acp] methyl ester => 3-Hydroxyglutaryl-[acp] methyl ester. 3-Ketoglutaryl-[acp] methyl ester + NADPH + H+ <=> 3-Hydroxyglutaryl-[acp] methyl ester + NADP+ (R10116, EC 1.1.1.100). Catalysed by 3-oxoacyl-[acyl-carrier protein] reductase: G3T16_03045, fabG (G3T16_20495).
4. 3-Hydroxyglutaryl-[acp] methyl ester => Enoylglutaryl-[acp] methyl ester. 3-Hydroxyglutaryl-[acp] methyl ester <=> Enoylglutaryl-[acp] methyl ester + H2O (R10117, EC 4.2.1.59). Catalysed by 3-hydroxyacyl-[acyl-carrier-protein] dehydratase: fabZ (G3T16_16135).
5. Enoylglutaryl-[acp] methyl ester => Glutaryl-[acp] methyl ester. Reaction R10118. No gene is listed for this step.
6. Glutaryl-[acp] methyl ester => 3-Ketopimeloyl-[acp] methyl ester. Glutaryl-[acp] methyl ester + Malonyl-[acyl-carrier protein] <=> 3-Ketopimeloyl-[acp] methyl ester + CO2 + Acyl-carrier protein (R10119, EC 2.3.1.179, 2.3.1.41). Catalysed by 3-oxoacyl-[acyl-carrier-protein] synthase I: fabB; 3-oxoacyl-[acyl-carrier-protein] synthase II: fabF.
7. 3-Ketopimeloyl-[acp] methyl ester => 3-Hydroxypimeloyl-[acp] methyl ester. 3-Ketopimeloyl-[acp] methyl ester + NADPH + H+ <=> 3-Hydroxypimeloyl-[acp] methyl ester + NADP+ (R10120, EC 1.1.1.100). Catalysed by 3-oxoacyl-[acyl-carrier protein] reductase: G3T16_03045, fabG.
8. 3-Hydroxypimeloyl-[acp] methyl ester => Enoylpimeloyl-[acp] methyl ester. 3-Hydroxypimeloyl-[acp] methyl ester <=> Enoylpimeloyl-[acp] methyl ester + H2O (R10121, EC 4.2.1.59). Catalysed by 3-hydroxyacyl-[acyl-carrier-protein] dehydratase: fabZ.
9. Enoylpimeloyl-[acp] methyl ester => Pimeloyl-[acyl-carrier protein] methyl ester. Reaction R10122. No gene is listed for this step.
10. Pimeloyl-[acyl-carrier protein] methyl ester => Pimeloyl-[acyl-carrier protein]. Reaction R09725. No gene is listed for this step.

## Thiamine biosynthesis, prokaryotes, AIR (+ DXP/tyrosine) => TMP/TPP (module M00127, partly present)
1. Sulfur-carrier protein => Adenylyl-[sulfur-carrier protein]. Reaction R07459. No gene is listed for this step.
2. Adenylyl-[sulfur-carrier protein] => Thiocarboxy-[sulfur-carrier protein]. Reaction R07461. No gene is listed for this step.
3. New starting compound: L-Tyrosine => Iminoglycine. Reaction R10246. No gene is listed for this step.
4. 1-Deoxy-D-xylulose 5-phosphate + Iminoglycine + Thiocarboxy-[sulfur-carrier protein] => 2-[(2R,5Z)-2-Carboxy-4-methylthiazol-5(2H)-ylidene]ethyl phosphate. 1-Deoxy-D-xylulose 5-phosphate + Iminoglycine + Thiocarboxy-[sulfur-carrier protein] <=> 2-[(2R,5Z)-2-Carboxy-4-methylthiazol-5(2H)-ylidene]ethyl phosphate + Sulfur-carrier protein + 2 H2O (R10247, EC 2.8.1.10). Catalysed by thiazole synthase: G3T16_07985.
5. 2-[(2R,5Z)-2-Carboxy-4-methylthiazol-5(2H)-ylidene]ethyl phosphate => 2-(2-Carboxy-4-methylthiazol-5-yl)ethyl phosphate. Reaction R09977. No gene is listed for this step.
6. New starting compound: Aminoimidazole ribotide => 4-Amino-2-methyl-5-(phosphooxymethyl)pyrimidine. Aminoimidazole ribotide + S-Adenosyl-L-methionine <=> 4-Amino-2-methyl-5-(phosphooxymethyl)pyrimidine + 5'-Deoxyadenosine + L-Methionine + Formate + CO (R03472, EC 4.1.99.17). Catalysed by phosphomethylpyrimidine synthase: thiC (G3T16_08000).
7. 4-Amino-2-methyl-5-(phosphooxymethyl)pyrimidine => 4-Amino-5-hydroxymethyl-2-methylpyrimidine diphosphate. ATP + 4-Amino-2-methyl-5-(phosphooxymethyl)pyrimidine <=> ADP + 4-Amino-5-hydroxymethyl-2-methylpyrimidine diphosphate (R04509, EC 2.7.4.7). Catalysed by hydroxymethylpyrimidine kinase / phosphomethylpyrimidine kinase / thiamine-phosphate diphosphorylase: thiE (G3T16_07980).
8. 4-Amino-5-hydroxymethyl-2-methylpyrimidine diphosphate + 2-(2-Carboxy-4-methylthiazol-5-yl)ethyl phosphate => Thiamin monophosphate. 4-Amino-5-hydroxymethyl-2-methylpyrimidine diphosphate + 2-(2-Carboxy-4-methylthiazol-5-yl)ethyl phosphate <=> Thiamin monophosphate + Diphosphate + CO2 (R10712, EC 2.5.1.3). Catalysed by hydroxymethylpyrimidine kinase / phosphomethylpyrimidine kinase / thiamine-phosphate diphosphorylase: thiE.
9. Thiamin monophosphate => Thiamin diphosphate. ATP + Thiamin monophosphate <=> ADP + Thiamin diphosphate (R00617, EC 2.7.4.16). Catalysed by thiamine-monophosphate kinase: thiL (G3T16_12750).

## NAD biosynthesis, aspartate => quinolinate => NAD (module M00115, partly present)
1. L-Aspartate => Iminoaspartate. L-Aspartate + Oxygen <=> Iminoaspartate + Hydrogen peroxide (R00481, EC 1.4.3.16). Catalysed by L-aspartate oxidase: nadB (G3T16_02830).
2. Iminoaspartate => Quinolinate. Quinolinate + 2 H2O + Orthophosphate <=> Iminoaspartate + Glycerone phosphate (R04292, EC 2.5.1.72). Catalysed by quinolinate synthase: nadA (G3T16_13665).
3. Quinolinate => Nicotinate D-ribonucleotide. Nicotinate D-ribonucleotide + Diphosphate + CO2 <=> Quinolinate + 5-Phospho-alpha-D-ribose 1-diphosphate (R03348, EC 2.4.2.19). Catalysed by nicotinate-nucleotide pyrophosphorylase (carboxylating): G3T16_15790.
4. Nicotinate D-ribonucleotide => Deamino-NAD+. ATP + Nicotinate D-ribonucleotide <=> Diphosphate + Deamino-NAD+ (R03005, EC 2.7.7.18). Catalysed by nicotinate-nucleotide adenylyltransferase: nadD (G3T16_07125).
5. Deamino-NAD+ => NAD+. Reaction R00189 or R00257. No gene is listed for this step.

## Pantothenate biosynthesis, valine/L-aspartate => pantothenate (module M00119, partly present)
1. L-Valine <=> 3-Methyl-2-oxobutanoic acid. L-Valine + 2-Oxoglutarate <=> 3-Methyl-2-oxobutanoic acid + L-Glutamate (R01214, EC 2.6.1.42). Catalysed by branched-chain amino acid aminotransferase: G3T16_03590, G3T16_10020.
2. 3-Methyl-2-oxobutanoic acid => 2-Dehydropantoate. 5,10-Methylenetetrahydrofolate + 3-Methyl-2-oxobutanoic acid + H2O <=> Tetrahydrofolate + 2-Dehydropantoate (R01226, EC 2.1.2.11). Catalysed by 3-methyl-2-oxobutanoate hydroxymethyltransferase: panB (G3T16_05170).
3. 2-Dehydropantoate => (R)-Pantoate. (R)-Pantoate + NADP+ <=> 2-Dehydropantoate + NADPH + H+ (R02472, EC 1.1.1.169). Catalysed by 2-dehydropantoate 2-reductase: G3T16_15860.
4. New starting compound: L-Aspartate => beta-Alanine. Reaction R00489. No gene is listed for this step.
5. (R)-Pantoate + beta-Alanine => Pantothenate. ATP + (R)-Pantoate + beta-Alanine <=> AMP + Diphosphate + Pantothenate (R02473, EC 6.3.2.1). Catalysed by pantoate--beta-alanine ligase: G3T16_05175.

## Adenine ribonucleotide biosynthesis, IMP => ADP,ATP (module M00049, partly present)
1. IMP => N6-(1,2-Dicarboxyethyl)-AMP. Reaction R01135. No gene is listed for this step.
2. N6-(1,2-Dicarboxyethyl)-AMP => AMP. N6-(1,2-Dicarboxyethyl)-AMP <=> Fumarate + AMP (R01083, EC 4.3.2.2). Catalysed by adenylosuccinate lyase: purB (G3T16_00170).
3. AMP => ADP. ATP + AMP <=> 2 ADP (R00127, EC 2.7.4.3). Catalysed by adenylate kinase: adk (G3T16_02745).
4. ADP => ATP. ATP + NDP <=> ADP + Nucleoside triphosphate (R00331, EC 2.7.4.6). Catalysed by nucleoside-diphosphate kinase: ndk.

## C1-unit interconversion, prokaryotes (module M00140, partly present)
1. Tetrahydrofolate => 5,10-Methylenetetrahydrofolate. 5,10-Methylenetetrahydrofolate + Glycine + H2O <=> Tetrahydrofolate + L-Serine (R00945, EC 2.1.2.1). Catalysed by glycine hydroxymethyltransferase: G3T16_12710.
2. 5,10-Methylenetetrahydrofolate <=> 5,10-Methenyltetrahydrofolate. 5,10-Methylenetetrahydrofolate + NADP+ <=> 5,10-Methenyltetrahydrofolate + NADPH (R01220, EC 1.5.1.5). Catalysed by methylenetetrahydrofolate dehydrogenase (NADP+) / methenyltetrahydrofolate cyclohydrolase: folD (G3T16_17950), folD (G3T16_19875).
3. 5,10-Methenyltetrahydrofolate <=> 10-Formyltetrahydrofolate. 5,10-Methenyltetrahydrofolate + H2O <=> 10-Formyltetrahydrofolate + H+ (R01655, EC 3.5.4.9). Catalysed by methylenetetrahydrofolate dehydrogenase (NADP+) / methenyltetrahydrofolate cyclohydrolase: folD.
4. 10-Formyltetrahydrofolate => Tetrahydrofolate. Reaction R00943. No gene is listed for this step.

## F420 biosynthesis, archaea (module M00378, partly present)
1. 5-Amino-6-(1-D-ribitylamino)uracil => 5-Amino-5-(4-hydroxybenzyl)-6-(D-ribitylimino)-5,6-dihydrouracil. Reaction R12161. No gene is listed for this step.
2. 5-Amino-5-(4-hydroxybenzyl)-6-(D-ribitylimino)-5,6-dihydrouracil => 7,8-Didemethyl-8-hydroxy-5-deazariboflavin. Reaction R12162. No gene is listed for this step.
3. New starting compound: (2S)-2-Phospholactate => (2S)-Lactyl-2-diphospho-5'-guanosine. Reaction R09397. No gene is listed for this step.
4. (2S)-Lactyl-2-diphospho-5'-guanosine + 7,8-Didemethyl-8-hydroxy-5-deazariboflavin => Coenzyme F420-0. 7,8-Didemethyl-8-hydroxy-5-deazariboflavin + (2S)-Lactyl-2-diphospho-5'-guanosine <=> Coenzyme F420-0 + GMP (R09398, EC 2.7.8.28). Catalysed by LPPG:FO 2-phospho-L-lactate transferase: G3T16_02860.
5. Coenzyme F420-0 => Coenzyme F420-1. Coenzyme F420-0 + GTP + L-Glutamate <=> Coenzyme F420-1 + GDP + Orthophosphate (R09399, EC 6.3.2.31). Catalysed by coenzyme F420-0:L-glutamate ligase / coenzyme F420-1:gamma-L-glutamate ligase: cofE (G3T16_02865).
6. Coenzyme F420-1 => Coenzyme F420. Coenzyme F420-1 + GTP + L-Glutamate <=> Coenzyme F420 + GDP + Orthophosphate (R09400, EC 6.3.2.34). Catalysed by coenzyme F420-0:L-glutamate ligase / coenzyme F420-1:gamma-L-glutamate ligase: cofE.

## Lipoic acid biosynthesis, plants and bacteria, octanoyl-ACP => dihydrolipoyl-E2/H (module M00881, partly present)
1. Octanoyl-[acp] => [Lipoyl-carrier protein E2]-N6-octanoyl-L-lysine. Octanoyl-[acp] + Lipoyl-carrier protein E2 <=> [Lipoyl-carrier protein E2]-N6-octanoyl-L-lysine + Acyl-carrier protein (R12427, EC 2.3.1.181). Catalysed by lipoyl(octanoyl) transferase: lipB (G3T16_07080).
2. [Lipoyl-carrier protein E2]-N6-octanoyl-L-lysine => Enzyme N6-(dihydrolipoyl)lysine. Reaction R12423. No gene is listed for this step.
3. From the substrate of step 1: Octanoyl-[acp] => [Glycine cleavage system H]-N6-octanoyl-L-lysine. Octanoyl-[acp] + Glycine cleavage system H <=> [Glycine cleavage system H]-N6-octanoyl-L-lysine + Acyl-carrier protein (R12428, EC 2.3.1.181). Catalysed by lipoyl(octanoyl) transferase: lipB.
4. [Glycine cleavage system H]-N6-octanoyl-L-lysine => Dihydrolipoylprotein. Reaction R12424. No gene is listed for this step.

## Further reactions
- Hydrogenobyrinate a,c diamide => Cob(II)yrinate a,c diamide. Hydrogenobyrinate a,c diamide + Cobalt ion + ATP + H2O <=> Cob(II)yrinate a,c diamide + Orthophosphate + ADP + H+ (R05227, EC 6.6.1.2). Catalysed by cobaltochelatase CobN: G3T16_12490.
- 1,4-Dihydroxy-2-naphthoate + all-trans-Polyprenyl diphosphate => Demethylmenaquinol. all-trans-Polyprenyl diphosphate + 1,4-Dihydroxy-2-naphthoate <=> Demethylmenaquinol + Diphosphate + CO2 (R10757, EC 2.5.1.74). Catalysed by 1,4-dihydroxy-2-naphthoate polyprenyltransferase: G3T16_12260.
- Demethylmenaquinol => Menaquinol. Demethylmenaquinol + S-Adenosyl-L-methionine <=> Menaquinol + S-Adenosyl-L-homocysteine (R09736, EC 2.1.1.163). Catalysed by demethylmenaquinone methyltransferase / 2-methoxy-6-polyprenyl-1,4-benzoquinol methylase: ubiE.
- Cob(II)yrinate a,c diamide => Adenosyl cobyrinate a,c diamide. 2 ATP + 2 Cob(II)yrinate a,c diamide + [Reduced NADPH---hemoprotein reductase] <=> 2 Triphosphate + 2 Adenosyl cobyrinate a,c diamide + [Oxidized NADPH---hemoprotein reductase] (R12184, EC 2.5.1.17). Catalysed by cob(I)alamin adenosyltransferase: cobO (G3T16_16315).
- L-Formylkynurenine => L-Kynurenine. L-Formylkynurenine + H2O <=> Formate + L-Kynurenine (R01959, EC 3.5.1.9). Catalysed by arylformamidase: G3T16_06360, G3T16_16890.
- 3-Hydroxy-L-kynurenine => 3-Hydroxyanthranilate. 3-Hydroxy-L-kynurenine + H2O <=> 3-Hydroxyanthranilate + L-Alanine (R02668, EC 3.7.1.3). Catalysed by kynureninase: G3T16_03160, G3T16_07020, kynU (G3T16_17490).
- Glycine => Iminoglycine. Glycine + Oxygen <=> Iminoglycine + Hydrogen peroxide (R07463, EC 1.4.3.19). Catalysed by glycine oxidase: thiO (G3T16_07995).
- D-Glucose 1-phosphate => UDP-glucose. UTP + D-Glucose 1-phosphate <=> Diphosphate + UDP-glucose (R00289, EC 2.7.7.9). Catalysed by UTP--glucose-1-phosphate uridylyltransferase: galU (G3T16_13310).
- UDP-glucose => UDP-glucuronate. UDP-glucose + H2O + 2 NAD+ <=> UDP-glucuronate + 2 NADH + 2 H+ (R00286, EC 1.1.1.22). Catalysed by UDPglucose 6-dehydrogenase: G3T16_12705.
- L-Glutamine => Carbamoyl phosphate. 2 ATP + L-Glutamine + HCO3- + H2O <=> 2 ADP + Orthophosphate + L-Glutamate + Carbamoyl phosphate (R00575, EC 6.3.5.5). Catalysed by carbamoyl-phosphate synthase large subunit: carB (G3T16_06015).
- Carbamoyl phosphate => N-Carbamoyl-L-aspartate. Carbamoyl phosphate + L-Aspartate <=> Orthophosphate + N-Carbamoyl-L-aspartate (R01397, EC 2.1.3.2). Catalysed by aspartate carbamoyltransferase catalytic subunit: G3T16_09260.
- N-Carbamoyl-L-aspartate => (S)-Dihydroorotate. (S)-Dihydroorotate + H2O <=> N-Carbamoyl-L-aspartate (R01993, EC 3.5.2.3). Catalysed by dihydroorotase: pyrC (G3T16_05000).
- (S)-Dihydroorotate => Orotate. (S)-Dihydroorotate + NAD+ <=> Orotate + H+ + NADH (R01869, EC 1.3.1.14). Catalysed by dihydroorotate dehydrogenase electron transfer subunit: G3T16_08005.
- Orotate + 5-Phospho-alpha-D-ribose 1-diphosphate => Orotidine 5'-phosphate. Orotidine 5'-phosphate + Diphosphate <=> Orotate + 5-Phospho-alpha-D-ribose 1-diphosphate (R01870, EC 2.4.2.10). Catalysed by orotate phosphoribosyltransferase: pyrE (G3T16_09180).
- 3-Aminopropanal => beta-Alanine. 3-Aminopropanal + NAD+ + H2O <=> beta-Alanine + NADH + H+ (R00904, EC 1.2.1.3). Catalysed by aldehyde dehydrogenase (NAD+): G3T16_02670, G3T16_05635, G3T16_06255.
- 8-Amino-7-(carboxyamino)nonanoate => Dethiobiotin. 8-Amino-7-(carboxyamino)nonanoate + ATP <=> Dethiobiotin + ADP + Orthophosphate (R12934, EC 6.3.3.3). Catalysed by dethiobiotin synthetase: bioD.
- Chorismate => 4-Amino-4-deoxychorismate. Chorismate + L-Glutamine <=> 4-Amino-4-deoxychorismate + L-Glutamate (R01716, EC 2.6.1.85). Catalysed by para-aminobenzoate synthetase component I: pabB (G3T16_14840).
- Phylloquinone => Phylloquinol. Phylloquinone + NADH + H+ <=> Phylloquinol + NAD+ (R03816, EC 1.6.5.2). Catalysed by NAD(P)H dehydrogenase (quinone): wrbA (G3T16_15930); NAD(P)H dehydrogenase (quinone): G3T16_05710.
- Heme O => Heme A. Heme O + H2O + 2 Acceptor <=> Heme A + 2 Reduced acceptor (R07412, EC 1.17.99.9). Catalysed by heme a synthase: G3T16_04695.
- GTP => 7,8-Dihydroneopterin 3'-triphosphate. GTP + H2O <=> 7,8-Dihydroneopterin 3'-triphosphate + Formate (R00424, EC 3.5.4.16). Catalysed by GTP cyclohydrolase IA: folE.
- 7,8-Dihydroneopterin 3'-triphosphate => 6-Pyruvoyltetrahydropterin. 7,8-Dihydroneopterin 3'-triphosphate <=> 6-Pyruvoyltetrahydropterin + Triphosphate (R04286, EC 4.2.3.12). Catalysed by 6-pyruvoyltetrahydropterin/6-carboxytetrahydropterin synthase: G3T16_14355, queD (G3T16_18605).
- 4-Methyl-5-(2-phosphooxyethyl)thiazole + 4-Amino-5-hydroxymethyl-2-methylpyrimidine diphosphate => Thiamin monophosphate. 4-Amino-5-hydroxymethyl-2-methylpyrimidine diphosphate + 4-Methyl-5-(2-phosphooxyethyl)thiazole <=> Diphosphate + Thiamin monophosphate (R03223, EC 2.5.1.3). Catalysed by hydroxymethylpyrimidine kinase / phosphomethylpyrimidine kinase / thiamine-phosphate diphosphorylase: thiE.
- Menaquinone => Menaquinol. Menaquinone + H+ + NADH <=> Menaquinol + NAD+ (R02964, EC 1.6.5.2). Catalysed by NAD(P)H dehydrogenase (quinone): wrbA; NAD(P)H dehydrogenase (quinone): G3T16_05710.
- NAD+ => NADP+. ATP + NAD+ <=> ADP + NADP+ (R00104, EC 2.7.1.23). Catalysed by NAD+ kinase: G3T16_19275.
- Dihydrofolate <=> Folate. Dihydrofolate + NAD+ <=> Folate + NADH + H+ (R02235, EC 1.5.1.3). Catalysed by dihydrofolate reductase: G3T16_08725.
- Folate => Tetrahydrofolate. Tetrahydrofolate + 2 NAD+ <=> Folate + 2 NADH + 2 H+ (R00937, EC 1.5.1.3). Catalysed by dihydrofolate reductase: G3T16_08725.
- Tetrahydrofolate <=> THF-L-glutamate. ATP + Tetrahydrofolate + L-Glutamate <=> ADP + Orthophosphate + THF-L-glutamate (R00942, EC 6.3.2.17). Catalysed by dihydrofolate synthase / folylpolyglutamate synthase: G3T16_19630.
- Folate => Tetrahydrofolate. Tetrahydrofolate + 2 NADP+ <=> Folate + 2 NADPH + 2 H+ (R00940, EC 1.5.1.3). Catalysed by dihydrofolate reductase: G3T16_08725.
- Dihydrofolate <=> Folate. Dihydrofolate + NADP+ <=> Folate + NADPH + H+ (R02236, EC 1.5.1.3). Catalysed by dihydrofolate reductase: G3T16_08725.
- 4-Amino-5-hydroxymethyl-2-methylpyrimidine => 4-Amino-2-methyl-5-(phosphooxymethyl)pyrimidine. ATP + 4-Amino-5-hydroxymethyl-2-methylpyrimidine <=> ADP + 4-Amino-2-methyl-5-(phosphooxymethyl)pyrimidine (R03471, EC 2.7.1.49). Catalysed by hydroxymethylpyrimidine kinase / phosphomethylpyrimidine kinase / thiamine-phosphate diphosphorylase: thiE.
- Enzyme N6-(dihydrolipoyl)lysine <=> Enzyme N6-(lipoyl)lysine. Enzyme N6-(dihydrolipoyl)lysine + NAD+ <=> Enzyme N6-(lipoyl)lysine + NADH + H+ (R07618, EC 1.8.1.4). Catalysed by dihydrolipoyl dehydrogenase: G3T16_01000, lpdA (G3T16_02155).
- L-Methionine => S-Adenosyl-L-methionine. Orthophosphate + Diphosphate + S-Adenosyl-L-methionine <=> ATP + L-Methionine + H2O (R00177, EC 2.5.1.6). Catalysed by S-adenosylmethionine synthetase: G3T16_09000.
- Cob(I)alamin => Cobamide coenzyme. ATP + Cob(I)alamin <=> Triphosphate + Cobamide coenzyme (R01492, EC 2.5.1.17). Catalysed by cob(I)alamin adenosyltransferase: cobO.
- 3-(4-Hydroxyphenyl)pyruvate => Homogentisate. 3-(4-Hydroxyphenyl)pyruvate + Oxygen <=> Homogentisate + CO2 (R02521, EC 1.13.11.27). Catalysed by 4-hydroxyphenylpyruvate dioxygenase: hppD (G3T16_05240).
- L-Cysteine => [Enzyme]-S-sulfanylcysteine. [Enzyme]-cysteine + L-Cysteine <=> [Enzyme]-S-sulfanylcysteine + L-Alanine (R07460, EC 2.8.1.7). Catalysed by cysteine desulfurase: G3T16_17620.
- 7,8-Dihydrobiopterin => Tetrahydrobiopterin. Tetrahydrobiopterin + NADP+ <=> 7,8-Dihydrobiopterin + NADPH + H+ (R11765, EC 1.5.1.3). Catalysed by dihydrofolate reductase: G3T16_08725.
- THF-polyglutamate <=> THF-polyglutamate. ATP + THF-polyglutamate(n) + L-Glutamate <=> ADP + Orthophosphate + THF-polyglutamate(n+1) (R04241, EC 6.3.2.17). Catalysed by dihydrofolate synthase / folylpolyglutamate synthase: G3T16_19630.

## Modules complete in this genome
- Riboflavin biosynthesis, plants and bacteria, GTP => riboflavin/FMN/FAD (M00125)
- Tetrahydrofolate biosynthesis, GTP => THF (M00126)
- Pyrimidine ribonucleotide biosynthesis, UMP => UDP/UTP,CDP/CTP (M00052)
- Ubiquinone biosynthesis, prokaryotes, chorismate (+ polyprenyl-PP) => ubiquinol (M00117)
- Glutathione biosynthesis, glutamate => glutathione (M00118)
- Coenzyme A biosynthesis, pantothenate => CoA (M00120)
- Heme biosynthesis, plants and bacteria, glutamate => heme (M00121)
- Biotin biosynthesis, pimeloyl-ACP/CoA => biotin (M00123)
- Pyridoxal phosphate biosynthesis, erythrose-4P => pyridoxal-P (M00124)
- Siroheme biosynthesis, glutamyl-tRNA => siroheme (M00846)
- Molybdenum cofactor biosynthesis, GTP => molybdenum cofactor (M00880)
